One subsystem of BC03LN_64 (blhansen/GEM_method_review), a genome-scale metabolic model of an organism or community that the file does not name: 7 reactions and 6 genes.
The model file names no subsystems; reactions are grouped by the subsystem or pathway that their identifiers have in BiGG, VMH, KEGG or MetaCyc, so a group may be only a fragment of its pathway.

1. UDP-GlcNAc:betaGal beta-1,3-N-acetylglucosaminyltransferase 5
   beta-D-galactosyl-(1->4)-beta-D-glucosyl-(1<->1)-N-acylsphingosine + UDP-N-acetyl-alpha-D-glucosamine(2-) => N-acetyl-beta-D-glucosaminyl-(1->3)-beta-D-galactosyl-(1->4)-beta-D-glucosylceramide + H+ + UDP(3-)  (Golgi apparatus)
   Genes: HGNC:15684

2. Beta galactosyltransferase
   N-acetyl-beta-D-glucosaminyl-(1->3)-beta-D-galactosyl-(1->4)-beta-D-glucosylceramide + UDP-D-galactose(2-) => Lc4Cer + H+ + UDP(3-)  (Golgi apparatus)

3. Galactoside 2-alpha-L-fucosyltransferase 1, EC 2.4.1.69
   Lc4Cer + GDP-L-fucose(2-) => alpha-L-Fuc-(1->2)-beta-D-Gal-(1->3)-beta-D-GlcNAc-(1->4)-beta-D-Gal-(1->4)-beta-D-Glc-(1->1')-Cer + GDP(3-) + H+  (Golgi apparatus)
   Genes: HGNC:4012

4. fucosyltransferase 3 (galactoside 3(4)-L-fucosyltransferase, Lewis blood group included) 1
   alpha-L-Fuc-(1->2)-beta-D-Gal-(1->3)-beta-D-GlcNAc-(1->4)-beta-D-Gal-(1->4)-beta-D-Glc-(1->1')-Cer + GDP-L-fucose(2-) => Leb glycolipid + GDP(3-) + H+  (Golgi apparatus)
   Genes: HGNC:4014

5. UDP-GlcNAc:betaGal beta-1,3-N-acetylglucosaminyltransferase 3, Golgi apparatus
   N-acetyl-beta-D-glucosaminyl-(1->3)-beta-D-galactosyl-(1->4)-beta-D-glucosylceramide + UDP-D-galactose(2-) => beta-D-galactosyl-(1->4)-N-acetyl-beta-D-glucosaminyl-(1->3)-beta-D-galactosyl-(1->4)-beta-D-glucosylceramide + H+ + UDP(3-)  (Golgi apparatus)
   Genes: HGNC:13528

6. Type 2 lactosamine alpha-2,3-sialyltransferase, EC 2.4.99.10
   CMP-N-acetyl-beta-neuraminate(2-) + beta-D-galactosyl-(1->4)-N-acetyl-beta-D-glucosaminyl-(1->3)-beta-D-galactosyl-(1->4)-beta-D-glucosylceramide => alpha-Neup5NAc-(2->3)-beta-D-Galp-(1->4)-beta-D-GlcpNAc-(1->3)-beta-D-Galp-(1->4)-beta-D-Glcp-(1<->1')-Cer + CMP(2-)  (Golgi apparatus)
   Genes: HGNC:18080

7. Alpha-(1,3)-fucosyltransferase
   alpha-Neup5NAc-(2->3)-beta-D-Galp-(1->4)-beta-D-GlcpNAc-(1->3)-beta-D-Galp-(1->4)-beta-D-Glcp-(1<->1')-Cer + GDP-L-fucose(2-) => alpha-Neu5Ac-(2->3)-beta-D-Gal (1->4)-[alpha-L-Fuc-(1->3)]-beta-D-GlcNAc-(1->3)-beta-D-Gal-(1->4)-beta-D-Glc-(1<->1')-Cer + GDP(3-) + H+  (Golgi apparatus)
   Genes: HGNC:4020

Subsystem: Blood Group Biosynthesis